Vitamin B12 metabolism in Escherichia coli H30
Subsystem of AGORA2 Escherichia coli H30, a genome-scale metabolic model of Escherichia coli H30, version 2.01. It holds 21 reactions and 16 genes.

reaction | equation | compartment | EC | gene rule | PMID
adenosylcobinamide amidohydrolase | adenosyl-cobyric acid + 1-Aminopropan-2-ol <=> Adenosyl cobinamide + H2O | cytosol | 3.5.1.90 | WP_001322278.1 | -
Adenosyl cobinamide kinase | Adenosyl cobinamide + ATP => Adenosyl cobinamide phosphate + ADP + H+ | cytosol | 2.7.1.156 | ECH30_RS0101070 or (ECH30_RS0111990 or WP_000951872.1) | -
Adenosyl cobinamide phosphate guanyltransferase | Adenosyl cobinamide phosphate + GTP + H+ => Adenosine-GDP-cobinamide + Diphosphate | cytosol | 2.7.1.156 | 869673.3.223_35.peg | -
Adenosylcobalamin 5-phosphate synthase | Adenosine-GDP-cobinamide + N1-(alpha-D-ribosyl)-5,6-dimethylbenzimidazole => Adenosylcobalamin + GMP + H+ | cytosol | 3.1.3.73 | 869673.3.224_37.peg | -
cob(I)alamin adenosyltransferase | ATP + Cob(I)alamin + H+ <=> Adenosylcobalamin + triphosphate(5-) | cytosol | 2.5.1.17 | - | -
Cobinamide adenyltransferase | ATP + Cobinamide + H+ <=> Adenosyl cobinamide + triphosphate(5-) | cytosol | 2.5.1.17 | ECH30_RS0127290 or ECH30_RS0108515 | -
Adenosyl cobinamide kinase (GTP) | Adenosyl cobinamide + GTP => Adenosyl cobinamide phosphate + GDP + H+ | cytosol | 2.7.1.156 | ECH30_RS0101070 or (ECH30_RS0111990 or WP_000951872.1) | -
adenosylcobinamide-phosphate synthase | adenosyl-cobyric acid + 1-Aminopropan-2-ol + ATP => Adenosyl cobinamide + ADP + H+ + phosphate | cytosol | 6.3.1.10 | 869673.3.1083.peg | -
adenosylcobinamide-phosphate synthase | adenosyl-cobyric acid + D-1-Aminopropan-2-ol O-phosphate + ATP => Adenosyl cobinamide phosphate + ADP + H+ + phosphate | cytosol | 6.3.1.10 | 869673.3.1083.peg | -
precorrin-4 C11-methyltransferase | S-Adenosyl-L-methionine + cobalt-precorrin 4 => S-Adenosyl-L-homocysteine + cobalt-precorrin 5 + H+ | cytosol | 2.1.1.133 | - | -
S adenosyl L methionine precorrin 1 C methyltransferase | S-Adenosyl-L-methionine + Precorrin 1 <=> S-Adenosyl-L-homocysteine + dihydrosirohydrochlorin | cytosol | - | ECH30_RS0118240 | -
S adenosyl L methionine uroporphyrinogen III C methyltransferase | S-Adenosyl-L-methionine + Uroporphyrinogen III <=> S-Adenosyl-L-homocysteine + H+ + Precorrin 1 | cytosol | - | ECH30_RS0118240 | -
sirohydrochlorin dehydrogenase (NAD) | dihydrosirohydrochlorin + NAD+ => H+ + NADH + sirohydrochlorin | cytosol | 1.3.1.76, 2.1.1.107 | 869673.3.3789_1.peg or 869673.3.3789_1.peg | -
sirohydrochlorin ferrochelatase | Fe2+ + sirohydrochlorin => 3 H+ + Siroheme | cytosol | 2.1.1.107, 1.3.1.76, 4.99.1.4 | ECH30_RS0118240 | -
precorrin-5 C1-methyltransferase | S-Adenosyl-L-methionine + cobalt-precorrin 5 + H2O => Acetaldehyde + S-Adenosyl-L-homocysteine + cobalt-precorrin 6 + H+ | cytosol | 2.1.1.- | - | -
Oxygen Independent coproporphyrinogen-III oxidase | 2 S-Adenosyl-L-methionine + Coproporphyrinogen III => 2 CO2 + 2 5-Deoxyadenosine + 2 L-methionine + Protoporphyrinogen IX | cytosol | 1.3.99.22 | ECH30_RS0115140 | -
protoporphyrinogen oxidase (anaerobic) | 3 Fumarate + Protoporphyrinogen IX => Protoporphyrin + 3 Succinate | cytosol | 1.3.3.4 | ECH30_RS0115225 | -
cob(II)yrinic acid a,c-diamide reductase | 2 Cob(II)yrinate a,c diamide + NADH => 2 Cob(I)yrinate a,c diamide + H+ + NAD+ | cytosol | 1.16.8.1 | - | -
cob(I)yrinic acid a,c-diamide adenosyltransferase | ATP + Cob(I)yrinate a,c diamide + H+ => Adenosyl cobyrinate diamide + triphosphate(5-) | cytosol | 2.5.1.17 | 869673.3.1767_31.peg or 869673.3.5643_31.peg | -
L threonine kinase | ATP + L-threonine => ADP + H+ + L-Threonine O-3-phosphate | cytosol | 2.7.1.177 | - | -
alpha-ribazole 5-phosphate phosphatase | N1-(5-Phospho-alpha-D-ribosyl)-5,6-dimethylbenzimidazole + H2O => phosphate + N1-(alpha-D-ribosyl)-5,6-dimethylbenzimidazole | cytosol | 3.1.3.- | ECH30_RS0108940 | -